Phenylalanine, tyrosine and tryptophan biosynthesis in Brachyspira pilosicoli P43/6/78
Subsystem of KBase model GCF_000325665.1, a genome-scale metabolic model of Brachyspira pilosicoli P43/6/78. It holds 17 reactions and 11 genes.
The model file names no subsystems; reactions are grouped by the subsystem or pathway that their identifiers have in BiGG, VMH, KEGG or MetaCyc, so a group may be only a fragment of its pathway.

1. ATP:shikimate 3-phosphotransferase, EC 2.7.1.71
   ATP + Shikimate <=> ADP + H+ + 3-phosphoshikimate  (cytosol)
   Genes: BPP43_RS09090

2. Phosphoenolpyruvate:3-phosphoshikimate 5-O-(1-carboxyvinyl)-transferase, EC 2.5.1.19
   Phosphoenolpyruvate + 3-phosphoshikimate <=> Phosphate + 5-O--1-Carboxyvinyl-3-phosphoshikimate  (cytosol)
   Genes: BPP43_RS03490

3. 5-O-(1-Carboxyvinyl)-3-phosphoshikimate phosphate-lyase (chorismate-forming), EC 4.2.3.5
   5-O--1-Carboxyvinyl-3-phosphoshikimate => Phosphate + Chorismate  (cytosol)
   Genes: BPP43_RS05865

4. Chorismate pyruvatemutase, EC 5.4.99.5
   Chorismate => Prephenate  (cytosol)

5. Prephenate:NAD+ oxidoreductase(decarboxylating), EC 1.3.1.12
   NAD + Prephenate => NADH + CO2 + p-hydroxyphenylpyruvate  (cytosol)
   Genes: BPP43_RS04870

6. Prephenate:NADP+ oxidoreductase(decarboxylating), EC 1.3.1.13
   NADP + Prephenate => NADPH + CO2 + p-hydroxyphenylpyruvate  (cytosol)
   Genes: BPP43_RS04870

7. prephenate hydro-lyase (decarboxylating; phenylpyruvate-forming), EC 4.2.1.51, 4.2.1.91
   H+ + Prephenate => H2O + CO2 + Phenylpyruvate  (cytosol)
   Genes: BPP43_RS09085

8. chorismate pyruvate-lyase (amino-accepting; anthranilate-forming), EC 4.1.3.27
   NH3 + Chorismate => H2O + Pyruvate + H+ + Anthranilate  (cytosol)

9. N-(5-Phospho-D-ribosyl)anthranilate:pyrophosphate phosphoribosyl-transferase, EC 2.4.2.18
   Anthranilate + PRPP => PPi + H+ + N-5-phosphoribosyl-anthranilate  (cytosol)

10. N-(5-Phospho-beta-D-ribosyl)anthranilate ketol-isomerase, EC 5.3.1.24
   N-5-phosphoribosyl-anthranilate => 1-(2-carboxyphenylamino)-1-deoxyribulose 5-phosphate  (cytosol)

11. 1-(2-Carboxyphenylamino)-1-deoxy-D-ribulose-5-phosphate carboxy-lyase(cyclizing), EC 4.1.1.48
   H+ + 1-(2-carboxyphenylamino)-1-deoxyribulose 5-phosphate => H2O + CO2 + Indoleglycerol phosphate  (cytosol)

12. (1S,2R)-1-C-(indol-3-yl)glycerol 3-phosphate D-glyceraldehyde-3-phosphate-lyase, EC 4.1.2.8, 4.2.1.20
   Indoleglycerol phosphate <=> Glyceraldehyde3-phosphate + indol  (cytosol)
   Genes: BPP43_RS02970

13. L-serine hydro-lyase (adding indole; L-tryptophan-forming), EC 4.2.1.122, 4.2.1.20
   L-Serine + indol => H2O + L-Tryptophan  (cytosol)
   Genes: BPP43_RS02970

14. Shikimate:NADP+ 3-oxidoreductase, EC 1.1.1.25, 1.1.1.282
   NADP + Shikimate <=> NADPH + H+ + 3-Dehydroshikimate  (cytosol)
   Genes: BPP43_RS07645

15. Phosphoenolpyruvate:D-erythrose-4-phosphate C-(1-carboxyvinyl)transferase (phosphate hydrolysing, 2-carboxy-2-oxoethyl-forming), EC 2.5.1.54, 4.1.2.15
   H2O + Phosphoenolpyruvate + D-Erythrose4-phosphate => Phosphate + DAHP  (cytosol)
   Genes: BPP43_RS10325 and BPP43_RS06945

16. 2-Dehydro-3-deoxy-D-arabino-heptonate 7-phosphate phosphate-lyase (cyclyzing), EC 4.2.3.4
   DAHP => Phosphate + 5-Dehydroquinate  (cytosol)
   Genes: BPP43_RS06695

17. 3-Dehydroquinate hydro-lyase, EC 4.2.1.10
   5-Dehydroquinate => H2O + 3-Dehydroshikimate  (cytosol)
   Genes: BPP43_RS07650

Genes: BPP43_RS02970, BPP43_RS09090, BPP43_RS04870, BPP43_RS06695, BPP43_RS07645, BPP43_RS09085, BPP43_RS05865, BPP43_RS03490, BPP43_RS07650, BPP43_RS10325, BPP43_RS06945